One subsystem of AGORA2 Finegoldia magna ACS 171 V Col3, a genome-scale metabolic model of Finegoldia magna ACS 171 V Col3, version 2.01: 9 reactions and 7 genes.

- apoprotein + CoA → acyl carrier protein + H+ + adenosine 3,5-bismonophosphate(4-) in the cytosol. acyl-carrier protein synthase (EC 2.7.8.7), encoded by HMPREF9261_RS01420.
- 2-Dehydropantoate + H+ + NADPH → NADP+ + (R)-Pantoate in the cytosol. 2-dehydropantoate 2-reductase (EC 1.1.1.169), encoded by 768713.4.1607.peg.
- ATP + (R)-Pantothenate → D-4-Phosphopantothenate + ADP + H+ in the cytosol. Pantothenate Kinase (EC 2.7.1.33), encoded by 768713.4.794_9.peg.
- D-4-Phosphopantothenate + ATP + L-cysteine → N-((R)-4-Phosphopantothenoyl)-L-cysteine + AMP + H+ + Diphosphate in the cytosol. Phosphopantothenate-Cysteine Ligase (EC 6.3.2.-, 6.3.2.5), encoded by HMPREF9261_RS06510.
- N-((R)-4-Phosphopantothenoyl)-L-cysteine + H+ → CO2 + Pantetheine 4-phosphate in the cytosol. Phosphopantothenoylcysteine Decarboxylase (EC 4.1.1.36), encoded by 768713.4.1289.peg.
- ATP + H+ + Pantetheine 4-phosphate → Dephospho-CoA + Diphosphate in the cytosol. Phosphopantetheine Adenylyltransferase (Ec 2.7.7.3), encoded by 768713.4.1270_15.peg.
- ATP + Dephospho-CoA → ADP + CoA + H+ in the cytosol. Dephospho Coenzyme A Kinase (EC 2.7.1.24), encoded by 768713.4.1727_12.peg.
- ATP + pantetheine ⇌ ADP + H+ + Pantetheine 4-phosphate in the cytosol. ATP:Pantothenate 4-Phosphotransferase (EC 2.7.1.33), encoded by 768713.4.794_9.peg.
- D-4-Phosphopantothenate + CTP + L-cysteine → N-((R)-4-Phosphopantothenoyl)-L-cysteine + CMP + H+ + Diphosphate in the cytosol. (R)-4-Phosphopantothenate:L-Cysteine Ligase Ec:6.3.2.5, encoded by 768713.4.1289.peg.

Subsystem: CoA synthesis